Pentose phosphate pathway in Staphylococcus aureus M1016
Subsystem of AGORA2 Staphylococcus aureus M1016, a genome-scale metabolic model of Staphylococcus aureus M1016, version 2.01. It holds 20 reactions and 19 genes.

1. Deoxyribokinase, EC 2.7.1.15
   ATP + 2-deoxy-D-ribose → 2-deoxy-D-ribose 5-phosphate(2-) + ADP + H+  (cytosol)
   Genes: U57_RS16515

2. 2-Deoxy-D-ribose-5-phosphate acetaldehyde-lyase, EC 4.1.2.4
   2-deoxy-D-ribose 5-phosphate(2-) ⇌ Acetaldehyde + Glyceraldehyde 3-phosphate  (cytosol)
   Genes: U57_RS15875 or U57_RS12405

3. Transaldolase, EC 2.2.1.2
   Glyceraldehyde 3-phosphate + Sedoheptulose 7-phosphate ⇌ D-Erythrose 4-phosphate + D-Fructose 6-phosphate  (cytosol)
   Genes: 1158710.3.1308_41.peg

4. Sedoheptulose 1,7-bisphosphate D-glyceraldehyde-3-phosphate-lyase, EC 4.1.2.13
   Sedoheptulose 1,7-bisphosphate ⇌ Dihydroxyacetone phosphate + D-Erythrose 4-phosphate  (cytosol)
   Genes: U57_RS12345 or U57_RS14705

5. Transketolase, EC 2.2.1.1
   D-Erythrose 4-phosphate + D-xylulose 5-phosphate(2-) ⇌ D-Fructose 6-phosphate + Glyceraldehyde 3-phosphate  (cytosol)
   Genes: 1158710.3.877_42.peg

6. Transketolase, EC 2.2.1.1
   alpha-D-Ribose 5-phosphate + D-xylulose 5-phosphate(2-) ⇌ Glyceraldehyde 3-phosphate + Sedoheptulose 7-phosphate  (cytosol)
   Genes: 1158710.3.877_42.peg

7. ATPSedoheptulose 7-phosphate 1-phosphotransferase, EC 2.7.1.11
   ATP + Sedoheptulose 7-phosphate → ADP + H+ + Sedoheptulose 1,7-bisphosphate  (cytosol)
   Genes: U57_RS10160

8. 2-Deoxy-D-Ribose 1-Phosphate 1, 5-Phosphomutase Ec:5.4.2.7
   2-Deoxy-D-ribose 1-phosphate ⇌ 2-deoxy-D-ribose 5-phosphate(2-)  (cytosol)
   Genes: U57_RS15880

9. glucose 6-phosphate dehydrogenase
   D-Glucose 6-phosphate + NADP+ → 6-phospho-D-glucono-1,5-lactone + H+ + NADPH  (cytosol)
   Genes: U57_RS09225

10. 6-Phosphogluconolactonase, EC 3.1.1.31
   6-phospho-D-glucono-1,5-lactone + H2O → 6-Phospho-D-gluconate + H+  (cytosol)
   Genes: 1158710.3.1450_32.peg

11. Phosphogluconate Dehydrogenase, EC 1.1.1.351, 1.1.1.44
   6-Phospho-D-gluconate + NADP+ → CO2 + NADPH + D-ribulose 5-phosphate(2-)  (cytosol)
   Genes: 1158710.3.1046_18.peg

12. Ribulose 5-Phosphate 3-Epimerase, EC 5.1.3.1
   D-ribulose 5-phosphate(2-) ⇌ D-xylulose 5-phosphate(2-)  (cytosol)
   Genes: U57_RS07830

13. Ribose-5-Phosphate Isomerase, EC 5.3.1.6
   alpha-D-Ribose 5-phosphate ⇌ D-ribulose 5-phosphate(2-)  (cytosol)
   Genes: U57_RS13380

14. gluconokinase, EC 2.7.1.12
   ATP + D-gluconate → 6-Phospho-D-gluconate + ADP + H+  (cytosol)
   Genes: U57_RS14200

15. Phosphopentomutase, EC 5.4.2.-, 5.4.2.2, 5.4.2.7
   alpha-D-Ribose 1-phosphate ⇌ alpha-D-Ribose 5-phosphate  (cytosol)
   Genes: U57_RS15880

16. Phosphoribosylpyrophosphate Synthetase, EC 2.7.6.1
   ATP + alpha-D-Ribose 5-phosphate ⇌ AMP + H+ + 5-Phospho-alpha-D-ribose 1-diphosphate  (cytosol)
   Genes: U57_RS04175

17. Ribokinase, EC 2.7.1.15
   ATP + D-ribose → ADP + H+ + alpha-D-Ribose 5-phosphate  (cytosol)
   Genes: U57_RS16515

18. D-Ribulokinase, EC 2.7.1.47
   ATP + D-ribulose → ADP + H+ + D-ribulose 5-phosphate(2-)  (cytosol)
   Genes: U57_RS04470

19. L-ribulokinase (L-ribulose), EC 2.7.1.16
   ATP + L-Ribulose → ADP + H+ + L-Ribulose 5-phosphate  (cytosol)
   Genes: U57_RS04470

20. Xylitol Dehydrogenase (D-Xyulose-Forming), EC 1.1.1.9
   NAD+ + xylitol ⇌ H+ + NADH + D-xylulose  (cytosol)
   Genes: U57_RS16455 or U57_RS16435